Ubiquinone and other terpenoid-quinone biosynthesis in Vibrio parahaemolyticus RIMD 2210633
Subsystem of AGORA2 Vibrio parahaemolyticus RIMD 2210633, a genome-scale metabolic model of Vibrio parahaemolyticus RIMD 2210633, version 2.01. It holds 23 reactions and 19 genes.

1. oxidoreductase, EC 1.14.13.-
   2-Octaprenyl-3-methyl-6-methoxy-1,4-benzoquinone + NADPH + O2 => H2O + NADP+ + 2-Octaprenyl-3-methyl-5-hydroxy-6-methoxy-1,4-benzoquinone  (cytosol)
   Genes: 223926.6.703_16.peg

2. 3-demethylubiquinone-9 3-o-methyltransferase, EC 2.1.1.64
   S-Adenosyl-L-methionine + 2-Octaprenyl-3-methyl-5-hydroxy-6-methoxy-1,4-benzoquinone <=> S-Adenosyl-L-homocysteine + Ubiquinone-8  (cytosol)
   Genes: 223926.6.1848_11.peg or 223926.6.1848_11.peg

3. S-adenosylmethione:2-demthylmenaquinone methyltransferase (menaquinone 8)
   2-Demethylmenaquinone 8 + S-Adenosyl-L-methionine <=> S-Adenosyl-L-homocysteine + H+ + Menaquinone 8  (cytosol)
   Genes: 223926.6.90.peg

4. S-adenosylmethione:2-demthylmenaquinole methyltransferase (menaquinone 8), EC 2.1.1.163
   2-Demethylmenaquinol 8 + S-Adenosyl-L-methionine => S-Adenosyl-L-homocysteine + H+ + Menaquinol 8  (cytosol)
   Genes: 223926.1.peg.95

5. Chorismate pyruvate lyase, EC 4.1.3.40
   chorismate => 4-hydroxybenzoate + Pyruvate  (cytosol)
   Genes: 223926.6.2838_1.peg

6. Hydroxybenzoate octaprenyltransferase, EC 2.5.1.39
   4-hydroxybenzoate + all-trans-Octaprenyl diphosphate => 3-Octaprenyl-4-hydroxybenzoate + Diphosphate  (cytosol)
   Genes: 223926.6.2837_4.peg

7. Octaprenyl-hydroxybenzoate decarboxylase, EC 4.1.1.-
   3-Octaprenyl-4-hydroxybenzoate + H+ => 2-Octaprenylphenol + CO2  (cytosol)
   Genes: 223926.6.2883_6.peg

8. 2-Octaprenylphenol hydroxylase
   2-Octaprenylphenol + 0.5 O2 => 2-Octaprenyl-6-hydroxyphenol  (cytosol)
   Genes: 223926.1.peg.97

9. 2-octaprenyl-6-hydroxyphenol methylase, EC 2.1.1.222, 2.1.1.64
   2-Octaprenyl-6-hydroxyphenol + S-Adenosyl-L-methionine => 2-Octaprenyl-6-methoxyphenol + S-Adenosyl-L-homocysteine + H+  (cytosol)
   Genes: 223926.6.1848_11.peg or 223926.6.1848_11.peg

10. 2-octaprenyl-6-methoxyphenol hydroxylase, EC 1.14.13.-
   2-Octaprenyl-6-methoxyphenol + O2 => 2-Octaprenyl-6-methoxy-1,4-benzoquinone + H2O  (cytosol)
   Genes: 223926.6.2484.peg

11. 2-octaprenyl-6-methoxyphenol hydroxylase (anaerobic), EC 1.14.13.-
   2-Octaprenyl-6-methoxyphenol + 2 ATP + 3 H2O + NAD+ => 2-Octaprenyl-6-methoxy-1,4-benzoquinol + 2 ADP + 3 H+ + NADH + 2 phosphate  (cytosol)

12. 2-Octaprenyl-6-methoxy-benzoquinol methylase, EC 2.1.1.201
   2-Octaprenyl-6-methoxy-1,4-benzoquinol + S-Adenosyl-L-methionine => 2-Octaprenyl-3-methyl-6-methoxy- 1,4-benzoquinol + S-Adenosyl-L-homocysteine + H+  (cytosol)
   Genes: 223926.1.peg.95

13. 2-Octaprenyl-3-methyl-6-methoxy-1,4-benzoquinol hydroxylase (anaerobic), EC 1.14.13.-
   2-Octaprenyl-3-methyl-6-methoxy- 1,4-benzoquinol + 2 ATP + 3 H2O + NAD+ => 2-Octaprenyl-3-methyl-5-hydroxy-6-methoxy-1,4-benzoquinol + 2 ADP + 3 H+ + NADH + 2 phosphate  (cytosol)

14. 3-Dimethylubiquinonol 3-methyltransferase, EC 2.1.1.64
   2-Octaprenyl-3-methyl-5-hydroxy-6-methoxy-1,4-benzoquinol + S-Adenosyl-L-methionine => S-Adenosyl-L-homocysteine + H+ + Ubiquinol-8  (cytosol)
   Genes: 223926.1.peg.1933

15. isochorismate synthase, EC 5.4.99.6
   chorismate <=> Isochorismate  (cytosol)
   Genes: 223926.6.880.peg

16. 2-succinyl-5-enolpyruvyl-6-hydroxy-3-cyclohexene-1-carboxylic-acid synthase, EC 2.2.1.9
   2-Oxoglutarate + H+ + Isochorismate => 2-Succinyl-5-enolpyruvyl-6-hydroxy-3-cyclohexene-1-carboxylate + CO2  (cytosol)
   Genes: 223926.6.881.peg

17. 2-succinyl-6-hydroxy-2,4-cyclohexadiene-1-carboxylate synthase, EC 4.2.99.20
   2-Succinyl-5-enolpyruvyl-6-hydroxy-3-cyclohexene-1-carboxylate => 2-Succinyl-6-hydroxy-2,4-cyclohexadiene-1-carboxylate + Pyruvate  (cytosol)
   Genes: 223926.6.882.peg

18. O-succinylbenzoate-CoA synthase, EC 4.2.1.-
   2-Succinyl-6-hydroxy-2,4-cyclohexadiene-1-carboxylate => H2O + o-Succinylbenzoate  (cytosol)
   Genes: 223926.6.884.peg

19. o-succinylbenzoate-CoA ligase, EC 6.2.1.26
   ATP + CoA + o-Succinylbenzoate => AMP + Diphosphate + O-Succinylbenzoyl-CoA  (cytosol)
   Genes: 223926.6.885.peg

20. 1,4-dihydroxy-2-naphthoyl-CoA synthase
   H+ + O-Succinylbenzoyl-CoA => 1,4-Dihydroxy-2-naphthoyl-CoA + H2O  (cytosol)
   Genes: 223926.1.peg.931

21. 1,4-dihydroxy-2-naphthoyl-CoA hydrolase
   1,4-Dihydroxy-2-naphthoyl-CoA + H2O => CoA + 1,4-Dihydroxy-2-naphthoate + H+  (cytosol)
   Genes: 223926.6.3793.peg

22. 1,4-dihydroxy-2-naphthoate octaprenyltransferase
   1,4-Dihydroxy-2-naphthoate + all-trans-Octaprenyl diphosphate => 2-Demethylmenaquinone 8 + CO2 + H+ + Diphosphate  (cytosol)
   Genes: 223926.6.240.peg

23. naphthoate synthase, EC 4.1.3.36
   O-Succinylbenzoyl-CoA => CoA + 1,4-Dihydroxy-2-naphthoate  (cytosol)
   Genes: 223926.6.883.peg